reductive TCA cycle I in an organism or community that the file does not name
Subsystem of BPE_RA8 (Devlin-Moyer/macaw), a genome-scale metabolic model of an organism or community that the file does not name. It holds 7 reactions and 9 genes.

1. pyruvate, water dikinase;phosphoenolpyruvate synthetase, EC 2.7.9.2
   ATP + pyruvate + H2O -> AMP + phosphoenolpyruvate + 2 H+ + phosphate  (system)
   Genes: BP1436

2. phosphoenolpyruvate carboxylase, EC 4.1.1.31
   hydrogencarbonate + phosphoenolpyruvate -> oxaloacetate + phosphate  (system)
   Genes: BP0215

3. malate dehydrogenase;malate dehydrogenase (NAD);malate dehydrogenase (NAD-linked), EC 1.1.1.37
   (S)-malate + NAD+ <-> NADH + oxaloacetate + H+  (system)
   Genes: BP2365

4. succinyl-CoA synthetase;succinyl-CoA synthetase (ADP-forming);succinyl-CoA ligase;succinate-CoA ligase;Succinyl-CoA ligase, EC 6.2.1.5
   ATP + CoA + succinate <-> ADP + phosphate + succinyl-CoA  (system)
   Genes: BP2540 or BP2541

5. fumarase;fumarase B;fumarate hydratase;fumarase C;;fumarase A, EC 4.2.1.2
   (S)-malate <-> fumarate + H2O  (system)
   Genes: BP0248

6. aconitase;citrate hydro-lyase (cis-aconitate-forming);aconitate hydratase;citrate dehydratase;Cytoplasmic aconitate hydratase
   citrate <-> cis-aconitate + H2O  (system)
   Genes: BP2014 or BP2021 or BP2369

7. aconitate hydratase;D-threo-isocitrate hydro-lyase (cis-aconitate-forming);aconitase
   cis-aconitate + H2O <-> D-threo-isocitrate  (system)
   Genes: BP2014 or BP2021